Biosynthesis of secondary metabolites - Microbispora hainanensis (part 2 of 3)
KEGG pathway mhai01110
Organism: Microbispora hainanensis (Prokaryotes > Bacteria > Actinomycetota > Microbispora)
Projected from a reference pathway through KEGG orthologs, so not all of it need apply to this organism.

Shikimate pathway, phosphoenolpyruvate + erythrose-4P => chorismate (module M00022, partly present):
1) Phosphoenolpyruvate + D-Erythrose 4-phosphate <=> 2-Dehydro-3-deoxy-D-arabino-heptonate 7-phosphate. Phosphoenolpyruvate + D-Erythrose 4-phosphate + H2O <=> 2-Dehydro-3-deoxy-D-arabino-heptonate 7-phosphate + Orthophosphate (R01826, EC 2.5.1.54). Catalysed by 3-deoxy-7-phosphoheptulonate synthase: OHB01_22660, OHB01_33215; 3-deoxy-7-phosphoheptulonate synthase: aroF (OHB01_07935), aroF (OHB01_23705).
2) 2-Dehydro-3-deoxy-D-arabino-heptonate 7-phosphate <=> 3-Dehydroquinate. 2-Dehydro-3-deoxy-D-arabino-heptonate 7-phosphate <=> 3-Dehydroquinate + Orthophosphate (R03083, EC 4.2.3.4). Catalysed by 3-dehydroquinate synthase: aroB (OHB01_37275).
3) 3-Dehydroquinate <=> 3-Dehydroshikimate. 3-Dehydroquinate <=> 3-Dehydroshikimate + H2O (R03084, EC 4.2.1.10). Catalysed by 3-dehydroquinate dehydratase II: aroQ (OHB01_37270).
4) 3-Dehydroshikimate <=> Shikimate. Reaction R02413. No gene is listed for this step.
5) Shikimate <=> Shikimate 3-phosphate. ATP + Shikimate <=> ADP + Shikimate 3-phosphate (R02412, EC 2.7.1.71). Catalysed by shikimate kinase: OHB01_02265, OHB01_37280.
6) Shikimate 3-phosphate <=> 5-O-(1-Carboxyvinyl)-3-phosphoshikimate. Phosphoenolpyruvate + Shikimate 3-phosphate <=> Orthophosphate + 5-O-(1-Carboxyvinyl)-3-phosphoshikimate (R03460, EC 2.5.1.19). Catalysed by 3-phosphoshikimate 1-carboxyvinyltransferase: aroA (OHB01_03805).
7) 5-O-(1-Carboxyvinyl)-3-phosphoshikimate <=> Chorismate. 5-O-(1-Carboxyvinyl)-3-phosphoshikimate <=> Chorismate + Orthophosphate (R01714, EC 4.2.3.5). Catalysed by chorismate synthase: aroC (OHB01_37285).

Trehalose biosynthesis, D-glucose-1P => trehalose (module M00565, partly present):
1) D-Glucose 1-phosphate <=> ADP-glucose. ATP + D-Glucose 1-phosphate <=> Diphosphate + ADP-glucose (R00948, EC 2.7.7.27). Catalysed by glucose-1-phosphate adenylyltransferase: glgC (OHB01_36170).
2) ADP-glucose <=> Amylose. Reaction R02421. No gene is listed for this step.
3) Amylose <=> Starch (R02110, EC 2.4.1.18). Catalysed by 1,4-alpha-glucan branching enzyme: glgB (OHB01_03155).
4) Starch <=> Maltodextrin. Starch + n H2O <=> (n+1) Maltodextrin (R11261, EC 3.2.1.68). Catalysed by isoamylase: glgX (OHB01_19535), glgX (OHB01_37615).
5) Maltodextrin <=> 1-alpha-D-[(1->4)-alpha-D-Glucosyl](n-1)-alpha-D-glucopyranoside (R01824, EC 5.4.99.15). Catalysed by (1->4)-alpha-D-glucan 1-alpha-D-glucosylmutase: treY (OHB01_19540).
6) 1-alpha-D-[(1->4)-alpha-D-Glucosyl](n-1)-alpha-D-glucopyranoside <=> alpha,alpha-Trehalose. 1-alpha-D-[(1->4)-alpha-D-Glucosyl](n-1)-alpha-D-glucopyranoside + H2O <=> alpha,alpha-Trehalose + Maltodextrin (R11256, EC 3.2.1.141). Catalysed by maltooligosyltrehalose trehalohydrolase: treZ (OHB01_19545).

Pantothenate biosynthesis, valine/L-aspartate => pantothenate (module M00119, partly present):
1) L-Valine <=> 3-Methyl-2-oxobutanoic acid. Reaction R01214 (OHB01_02870, OHB01_35940), as in step 5 of module M00019.
2) 3-Methyl-2-oxobutanoic acid <=> 2-Dehydropantoate. 5,10-Methylenetetrahydrofolate + 3-Methyl-2-oxobutanoic acid + H2O <=> Tetrahydrofolate + 2-Dehydropantoate (R01226, EC 2.1.2.11). Catalysed by 3-methyl-2-oxobutanoate hydroxymethyltransferase: panB (OHB01_23100).
3) 2-Dehydropantoate <=> (R)-Pantoate. Reaction R02472. No gene is listed for this step.
4) New starting compound: L-Aspartate <=> beta-Alanine. L-Aspartate <=> beta-Alanine + CO2 (R00489, EC 4.1.1.11). Catalysed by aspartate 1-decarboxylase: OHB01_19100.
5) (R)-Pantoate + beta-Alanine <=> Pantothenate. ATP + (R)-Pantoate + beta-Alanine <=> AMP + Diphosphate + Pantothenate (R02473, EC 6.3.2.1). Catalysed by pantoate--beta-alanine ligase: panC (OHB01_08235).

Phenylalanine biosynthesis, chorismate => phenylpyruvate => phenylalanine (module M00024, partly present):
1) Chorismate <=> Prephenate (R01715, EC 5.4.99.5). Catalysed by chorismate mutase: OHB01_24355; chorismate mutase: aroH (OHB01_24985).
2) Prephenate <=> Phenylpyruvate. Prephenate <=> Phenylpyruvate + H2O + CO2 (R01373, EC 4.2.1.51). Catalysed by prephenate dehydratase: pheA (OHB01_11290).
3) Phenylpyruvate <=> L-Phenylalanine. L-Phenylalanine + 2-Oxoglutarate <=> Phenylpyruvate + L-Glutamate (R00694, EC 2.6.1.1, 2.6.1.9). Catalysed by aspartate aminotransferase: OHB01_15885; histidinol-phosphate aminotransferase: hisC, OHB01_24480.

Ergothioneine biosynthesis, bacteria, histidine => ergothioneine (module M01062, partly present):
1) L-Glutamate + L-Cysteine => gamma-L-Glutamyl-L-cysteine. ATP + L-Glutamate + L-Cysteine <=> ADP + Orthophosphate + gamma-L-Glutamyl-L-cysteine (R00894, EC 6.3.2.2). Catalysed by glutamate---cysteine ligase: egtA (OHB01_01410).
2) New starting compound: L-Histidine => Hercynine. L-Histidine + 3 S-Adenosyl-L-methionine + H+ <=> Hercynine + 3 S-Adenosyl-L-homocysteine (R01169, EC 2.1.1.44). Catalysed by L-histidine Nalpha-methyltransferase: egtD (OHB01_01395).
3) gamma-L-Glutamyl-L-cysteine + Hercynine => gamma-L-Glutamyl-S-(hercyn-2-yl)-L-cysteine S-oxide. Hercynine + gamma-L-Glutamyl-L-cysteine + Oxygen <=> gamma-L-Glutamyl-S-(hercyn-2-yl)-L-cysteine S-oxide + H2O (R11013, EC 1.14.99.50). Catalysed by gamma-glutamyl hercynylcysteine S-oxide synthase: egtB (OHB01_01405).
4) gamma-L-Glutamyl-S-(hercyn-2-yl)-L-cysteine S-oxide => S-(Hercyn-2-yl)-L-cysteine S-oxide. gamma-L-Glutamyl-S-(hercyn-2-yl)-L-cysteine S-oxide + H2O <=> S-(Hercyn-2-yl)-L-cysteine S-oxide + L-Glutamate (R11021, EC 3.5.1.118). Catalysed by gamma-glutamyl hercynylcysteine S-oxide hydrolase: egtC (OHB01_01400).
5) S-(Hercyn-2-yl)-L-cysteine S-oxide => Ergothioneine. Reaction R11023. No gene is listed for this step.

Further reactions:
- 7,9,12-Octaketide intermediate 3 <=> Octaketide bicyclic intermediate. 7,9,12-Octaketide intermediate 3 <=> Octaketide bicyclic intermediate + H2O (R09305, EC 4.-.-.-). Catalysed by cyclase: OHB01_18950.
- 3-Oxo-OPC8-CoA <=> OPC6-CoA. OPC6-CoA + Acetyl-CoA <=> CoA + 3-Oxo-OPC8-CoA (R07891, EC 2.3.1.16). Catalysed by acetyl-CoA acyltransferase: OHB01_15825, OHB01_28340, OHB01_31640, OHB01_37765.
- 3-Oxo-OPC6-CoA <=> OPC4-CoA. OPC4-CoA + Acetyl-CoA <=> CoA + 3-Oxo-OPC6-CoA (R07895, EC 2.3.1.16). Catalysed by acetyl-CoA acyltransferase: OHB01_15825, OHB01_28340, OHB01_31640, OHB01_37765.
- 3-Oxo-OPC4-CoA <=> (+)-7-Isojasmonic acid CoA. (+)-7-Isojasmonic acid CoA + Acetyl-CoA <=> CoA + 3-Oxo-OPC4-CoA (R07899, EC 2.3.1.16). Catalysed by acetyl-CoA acyltransferase: OHB01_15825, OHB01_28340, OHB01_31640, OHB01_37765.
- L-Phenylalanine <=> trans-Cinnamate. L-Phenylalanine <=> trans-Cinnamate + Ammonia (R00697, EC 4.3.1.24). Catalysed by phenylalanine ammonia-lyase: OHB01_33070.
- Acetyl-CoA <=> Acetoacetyl-CoA. 2 Acetyl-CoA <=> CoA + Acetoacetyl-CoA (R00238, EC 2.3.1.16, 2.3.1.9). Catalysed by acetyl-CoA C-acetyltransferase: OHB01_05090, OHB01_15825, OHB01_18310, OHB01_20010, OHB01_24880, OHB01_28340, OHB01_31560, OHB01_31640; acetyl-CoA acyltransferase: OHB01_15825, OHB01_28340, OHB01_31640, OHB01_37765.
- 2-Phosphoglycolate <=> Glycolate. 2-Phosphoglycolate + H2O <=> Glycolate + Orthophosphate (R01334, EC 3.1.3.18). Catalysed by phosphoglycolate phosphatase: OHB01_27270.
- Glycolate + Oxygen <=> Glyoxylate + Hydrogen peroxide (R00475, EC 1.1.3.15). Catalysed by glycolate dehydrogenase FAD-linked subunit: OHB01_21985, OHB01_36835; glycolate dehydrogenase FAD-binding subunit: OHB01_21980; glycolate dehydrogenase iron-sulfur subunit: OHB01_21975.
- Hydrogen peroxide <=> Oxygen. 2 Hydrogen peroxide <=> Oxygen + 2 H2O (R00009, EC 1.11.1.6). Catalysed by catalase: OHB01_13180, OHB01_22560.
- Glyoxylate + L-Glutamate <=> 2-Oxoglutarate + Glycine. Glycine + 2-Oxoglutarate <=> Glyoxylate + L-Glutamate (R00372, EC 2.6.1.-). Catalysed by 2-aminoadipate transaminase: OHB01_09895.
- Glycine <=> L-Serine. 5,10-Methylenetetrahydrofolate + Glycine + H2O <=> Tetrahydrofolate + L-Serine (R00945, EC 2.1.2.1). Catalysed by glycine hydroxymethyltransferase: OHB01_19075, OHB01_37540.
- Glycine <=> Ammonia. Glycine + Tetrahydrofolate + NAD+ <=> 5,10-Methylenetetrahydrofolate + Ammonia + CO2 + NADH + H+ (R01221, EC 1.4.1.27). Catalysed by glycine cleavage system P protein (glycine dehydrogenase): gcvP (OHB01_30335); dihydrolipoyl dehydrogenase: lpdA (OHB01_06990), lpdA (OHB01_23380); glycine cleavage system T protein (aminomethyltransferase): gcvT (OHB01_20300); glycine cleavage system H protein: gcvH (OHB01_20295).
- L-Prolyl-[pcp] <=> Pyrrole-2-carbonyl-[pcp]. L-Prolyl-[pcp] + 2 Electron-transferring flavoprotein <=> Pyrrole-2-carbonyl-[pcp] + 2 Reduced electron-transferring flavoprotein (R06747, EC 1.3.8.14). Catalysed by L-prolyl-PCP dehydrogenase: OHB01_08835.
- 2-Polyprenyl-6-hydroxyphenol <=> 2-Polyprenyl-6-methoxyphenol. 2-Polyprenyl-6-hydroxyphenol + S-Adenosyl-L-methionine <=> 2-Polyprenyl-6-methoxyphenol + S-Adenosyl-L-homocysteine (R08769, EC 2.1.1.222). Catalysed by 2-polyprenyl-6-hydroxyphenyl methylase / 3-demethylubiquinone-9 3-methyltransferase: OHB01_34030.
- 2-Methoxy-6-all-trans-polyprenyl-1,4-benzoquinol <=> 5-Methoxy-2-methyl-3-(all-trans-polyprenyl)benzene-1,4-diol. S-Adenosyl-L-methionine + 2-Methoxy-6-all-trans-polyprenyl-1,4-benzoquinol <=> S-Adenosyl-L-homocysteine + 5-Methoxy-2-methyl-3-(all-trans-polyprenyl)benzene-1,4-diol (R09737, EC 2.1.1.201). Catalysed by demethylmenaquinone methyltransferase / 2-methoxy-6-polyprenyl-1,4-benzoquinol methylase: OHB01_13475.
- 3-Demethylubiquinol <=> Ubiquinol. S-Adenosyl-L-methionine + 3-Demethylubiquinol <=> S-Adenosyl-L-homocysteine + Ubiquinol (R12657, EC 2.1.1.64). Catalysed by 2-polyprenyl-6-hydroxyphenyl methylase / 3-demethylubiquinone-9 3-methyltransferase: OHB01_34030.
- D-Fructose 6-phosphate <=> D-Mannose 6-phosphate. D-Mannose 6-phosphate <=> D-Fructose 6-phosphate (R00772, EC 5.3.1.8). Catalysed by mannose-6-phosphate isomerase: manA (OHB01_09315).
- D-Mannose 6-phosphate <=> D-Mannose 1-phosphate (R01818, EC 5.4.2.8). Catalysed by phosphomannomutase: OHB01_16855, OHB01_17540; mannose-1-phosphate guanylyltransferase / phosphomannomutase: OHB01_30375.
- D-Mannose 1-phosphate <=> GDP-mannose. GTP + D-Mannose 1-phosphate <=> Diphosphate + GDP-mannose (R00885, EC 2.7.7.13). Catalysed by mannose-1-phosphate guanylyltransferase: OHB01_17475; mannose-1-phosphate guanylyltransferase / phosphomannomutase: OHB01_30375.
- L-Galactose <=> L-Galactono-1,4-lactone. L-Galactose + NAD+ <=> L-Galactono-1,4-lactone + NADH + H+ (R07675, EC 1.1.1.122). Catalysed by D-threo-aldose 1-dehydrogenase: OHB01_32270, OHB01_32390, OHB01_35560.
- Anthraniloyl-CoA <=> 2-Methylquinolin-4-ol. Anthraniloyl-CoA + 2 Malonyl-CoA <=> 2-Methylquinolin-4-ol + 3 CO2 + 3 CoA (R12049, EC 2.3.1.-). Catalysed by acyl carrier protein: OHB01_01335, OHB01_25090, OHB01_38905.
- Validoxylamine A 7'-phosphate <=> Validoxylamine A. Validoxylamine A 7'-phosphate + H2O <=> Validoxylamine A + Orthophosphate (R11240, EC 3.1.3.101). Catalysed by validoxylamine A 7'-phosphate phosphatase: OHB01_17735.
- Indoleglycerol phosphate <=> Indole. Indoleglycerol phosphate <=> Indole + D-Glyceraldehyde 3-phosphate (R02340, EC 4.2.1.20). Catalysed by tryptophan synthase alpha chain: trpA; tryptophan synthase beta chain: trpB; tryptophan synthase beta chain: OHB01_00090.
- L-Methionine <=> S-Adenosyl-L-methionine. Orthophosphate + Diphosphate + S-Adenosyl-L-methionine <=> ATP + L-Methionine + H2O (R00177, EC 2.5.1.6). Catalysed by S-adenosylmethionine synthetase: metK (OHB01_23930).
- L-4-Hydroxyphenylglycine + L-Arginine + L-Serine <=> Nocardicin G. 5 ATP + 3 L-4-Hydroxyphenylglycine + L-Arginine + L-Serine + H2O <=> 5 AMP + 5 Diphosphate + Nocardicin G + L-4-Hydroxyphenylglycyl-L-arginine (R10880). Catalysed by MbtH protein: OHB01_33145.
- (S)-DNPA <=> 6-Deoxydihydrokalafungin (R06695). Catalysed by enoyl reductase: OHB01_17140.
- L-Aspartate <=> (2S)-2-Nitrobutanedioate. L-Aspartate + 3 NADPH + 3 H+ + 3 Oxygen <=> (2S)-2-Nitrobutanedioate + 3 NADP+ + 4 H2O (R12907, EC 1.14.13.248). Catalysed by L-aspartate N-monooxygenase (nitrosuccinate-forming): OHB01_08000.
- (2S)-2-Nitrobutanedioate <=> Nitrite. (2S)-2-Nitrobutanedioate <=> Fumarate + Nitrite (R12947, EC 4.3.99.5). Catalysed by nitrosuccinate lyase: pcaB (OHB01_07995), pcaB (OHB01_28505).
- Fe-coproporphyrin III <=> Heme. Fe-coproporphyrin III + 2 Hydrogen peroxide <=> Heme + 2 CO2 + 4 H2O (R11522, EC 1.3.98.5). Catalysed by hydrogen peroxide-dependent heme synthase: OHB01_37680.
- L-Arogenate <=> L-Phenylalanine. L-Arogenate <=> L-Phenylalanine + H2O + CO2 (R00691, EC 4.2.1.51). Catalysed by prephenate dehydratase: pheA.
- O-Acetyl-L-serine + Hydrogen sulfide <=> L-Cysteine. O-Acetyl-L-serine + Hydrogen sulfide <=> L-Cysteine + Acetate (R00897, EC 2.5.1.47). Catalysed by cysteine synthase: OHB01_33960.
- trans,trans-Farnesyl diphosphate <=> (1E,4S,5E,7R)-Germacra-1(10),5-dien-11-ol. trans,trans-Farnesyl diphosphate + H2O <=> (1E,4S,5E,7R)-Germacra-1(10),5-dien-11-ol + Diphosphate (R07647, EC 4.2.3.22). Catalysed by germacradienol/geosmin synthase: OHB01_00735.
- (1E,4S,5E,7R)-Germacra-1(10),5-dien-11-ol <=> Geosmin. (1E,4S,5E,7R)-Germacra-1(10),5-dien-11-ol + H2O <=> Geosmin + Acetone (R09487, EC 4.1.99.16). Catalysed by germacradienol/geosmin synthase: OHB01_00735.
- Acyl-carrier protein + Malonyl-CoA <=> Malonyl-[acyl-carrier protein]. Malonyl-CoA + Acyl-carrier protein <=> CoA + Malonyl-[acyl-carrier protein] (R01626, EC 2.3.1.39). Catalysed by [acyl-carrier-protein] S-malonyltransferase: OHB01_30550, OHB01_38895.
- Ultra-long-chain mono-unsaturated trans-2-enoyl-[acyl-carrier protein] <=> Ultra-long-chain mono-unsaturated acyl-[acyl-carrier protein]. Ultra-long-chain mono-unsaturated acyl-[acyl-carrier protein] + NAD+ <=> Ultra-long-chain mono-unsaturated trans-2-enoyl-[acyl-carrier protein] + NADH + H+ (R13269, EC 1.3.1.118). Catalysed by meromycolic acid enoyl-[acyl-carrier protein] reductase: fabI (OHB01_34195).
- Ultra-long-chain di-unsaturated trans-2-enoyl-[acyl-carrier protein] <=> Ultra-long-chain di-unsaturated acyl-[acyl-carrier protein]. Ultra-long-chain di-unsaturated acyl-[acyl-carrier protein] + NAD+ <=> Ultra-long-chain di-unsaturated trans-2-enoyl-[acyl-carrier protein] + NADH + H+ (R13273, EC 1.3.1.118). Catalysed by meromycolic acid enoyl-[acyl-carrier protein] reductase: fabI.
- Acetyl-CoA <=> Malonyl-CoA. ATP + Acetyl-CoA + HCO3- <=> ADP + Orthophosphate + Malonyl-CoA (R00742, EC 6.4.1.2). Catalysed by acetyl-CoA carboxylase, biotin carboxylase subunit: OHB01_03755; acetyl-CoA carboxylase biotin carboxyl carrier protein: OHB01_03750; acetyl-CoA/propionyl-CoA/long-chain acyl-CoA carboxylase, biotin carboxylase, biotin carboxyl carrier protein: OHB01_16895, OHB01_25030, OHB01_31580; acetyl-CoA/propionyl-CoA carboxylase carboxyl transferase subunit: OHB01_27370, OHB01_38915.
- Pantetheine 4'-phosphate <=> Pantetheine. Pantetheine 4'-phosphate + H2O <=> Pantetheine + Orthophosphate (R10748, EC 3.1.3.110). Catalysed by 4'-phosphopantetheine phosphatase: OHB01_17775.
- Acetaldehyde <=> Acetate. Acetaldehyde + NAD+ + H2O <=> Acetate + NADH + H+ (R00710, EC 1.2.1.3). Catalysed by aldehyde dehydrogenase (NAD+): OHB01_00165, OHB01_02470, OHB01_11785, OHB01_14575, OHB01_31605.
- Acetate <=> Acetyl-CoA. ATP + Acetate + CoA <=> AMP + Diphosphate + Acetyl-CoA (R00235, EC 6.2.1.1). Catalysed by acetyl-CoA synthetase: acs (OHB01_13010).
- Propanoyl-CoA + Acetyl-CoA <=> 2-Methylacetoacetyl-CoA. Propanoyl-CoA + Acetyl-CoA <=> CoA + 2-Methylacetoacetyl-CoA (R00927, EC 2.3.1.16). Catalysed by acetyl-CoA acyltransferase: OHB01_15825, OHB01_28340, OHB01_31640, OHB01_37765.
- cis-beta-D-Glucosyl-2-hydroxycinnamate <=> cis-2-Hydroxycinnamate. cis-beta-D-Glucosyl-2-hydroxycinnamate + H2O <=> cis-2-Hydroxycinnamate + D-Glucose (R04998, EC 3.2.1.21). Catalysed by beta-glucosidase: OHB01_31550, OHB01_35640, OHB01_39185, OHB01_39245; beta-glucosidase: OHB01_01010, OHB01_02455, OHB01_08975, OHB01_18670, OHB01_27730, OHB01_33110, OHB01_33190, OHB01_39175.
- Acetaldehyde <=> Acetate. Acetaldehyde + NADP+ + H2O <=> Acetate + NADPH + H+ (R00711, EC 1.2.1.-). Catalysed by aldehyde dehydrogenase: OHB01_01750.
- Malonyl-CoA <=> Dodecanoyl-[acyl-carrier protein]. Malonyl-CoA + Acetyl-CoA <=> Dodecanoyl-[acyl-carrier protein] (R11671). Catalysed by 3-oxoacyl-[acyl-carrier protein] reductase: OHB01_09415, OHB01_11090, OHB01_19295, OHB01_20790, fabG (OHB01_25105), OHB01_26610, OHB01_29525, OHB01_31340, OHB01_34200, fabG (OHB01_35480); [acyl-carrier-protein] S-malonyltransferase: OHB01_30550, OHB01_38895.
- L-Aspartate <=> Oxaloacetate. L-Aspartate + 2-Oxoglutarate <=> Oxaloacetate + L-Glutamate (R00355, EC 2.6.1.1). Catalysed by aspartate aminotransferase: OHB01_15885.
- Phosphoenolpyruvate + Glycerone <=> Pyruvate + Glycerone phosphate (R01012, EC 2.7.1.121). Catalysed by phosphoenolpyruvate---glycerone phosphotransferase subunit DhaK: dhaK (OHB01_25300).
- Glycerone phosphate <=> sn-Glycerol 1-phosphate. sn-Glycerol 1-phosphate + NAD+ <=> Glycerone phosphate + NADH + H+ (R05679, EC 1.1.1.261). Catalysed by glycerol-1-phosphate dehydrogenase [NAD(P)+]: OHB01_17370.
- Glycerone phosphate <=> sn-Glycerol 1-phosphate. sn-Glycerol 1-phosphate + NADP+ <=> Glycerone phosphate + NADPH + H+ (R05680, EC 1.1.1.261). Catalysed by glycerol-1-phosphate dehydrogenase [NAD(P)+]: OHB01_17370.
- Pyruvate <=> Phosphoenolpyruvate. ATP + Pyruvate + H2O <=> AMP + Phosphoenolpyruvate + Orthophosphate (R00199, EC 2.7.9.2). Catalysed by pyruvate, water dikinase: OHB01_13745, ppsA (OHB01_29655).
- Pyruvate <=> Phosphoenolpyruvate. ATP + Pyruvate <=> ADP + Phosphoenolpyruvate (R00200, EC 2.7.1.40). Catalysed by pyruvate kinase: pyk (OHB01_24685).
- Pyruvate <=> Acetyl-CoA. Pyruvate + CoA + NAD+ <=> Acetyl-CoA + CO2 + NADH + H+ (R00209, EC 1.2.1.104). Catalysed by pyruvate dehydrogenase E1 component: aceE (OHB01_38840), aceE (OHB01_39090); dihydrolipoyl dehydrogenase: lpdA; pyruvate dehydrogenase E2 component (dihydrolipoyllysine-residue acetyltransferase): sucB (OHB01_23375).
- Pyruvate <=> Acetyl-CoA. 2 Reduced ferredoxin + Acetyl-CoA + CO2 + 2 H+ <=> 2 Oxidized ferredoxin + Pyruvate + CoA (R01196, EC 1.2.7.11). Catalysed by 2-oxoglutarate/2-oxoacid ferredoxin oxidoreductase subunit alpha: OHB01_14105, OHB01_31765; 2-oxoglutarate/2-oxoacid ferredoxin oxidoreductase subunit beta: OHB01_14100, OHB01_31760.
- Oxaloacetate <=> Phosphoenolpyruvate. GTP + Oxaloacetate <=> GDP + Phosphoenolpyruvate + CO2 (R00431, EC 4.1.1.32). Catalysed by phosphoenolpyruvate carboxykinase (GTP): OHB01_04930.
- Oxaloacetate <=> Phosphoenolpyruvate. ITP + Oxaloacetate <=> IDP + Phosphoenolpyruvate + CO2 (R00726, EC 4.1.1.32). Catalysed by phosphoenolpyruvate carboxykinase (GTP): OHB01_04930.
- Sinapyl alcohol <=> Syringyl lignin (R03919, EC 1.11.1.21). Catalysed by catalase-peroxidase: katG (OHB01_31030).
- (S)-4-Hydroxymandelate <=> 4-Hydroxyphenylglyoxylate. (S)-4-Hydroxymandelate + Oxygen <=> 4-Hydroxyphenylglyoxylate + Hydrogen peroxide (R06633, EC 1.1.3.46). Catalysed by 4-hydroxymandelate oxidase: OHB01_12360.
- L-Tyrosine <=> 3,4-Dihydroxy-L-phenylalanine. L-Tyrosine + Oxygen <=> 3,4-Dihydroxy-L-phenylalanine + H2O (R00731, EC 1.14.18.1). Catalysed by tyrosinase: OHB01_37640.
- L-Tyrosine <=> 3-(4-Hydroxyphenyl)pyruvate. L-Tyrosine + 2-Oxoglutarate <=> 3-(4-Hydroxyphenyl)pyruvate + L-Glutamate (R00734, EC 2.6.1.1, 2.6.1.9). Catalysed by aspartate aminotransferase: OHB01_15885; histidinol-phosphate aminotransferase: hisC, OHB01_24480.
- Tyramine <=> Dopamine. Tyramine + Oxygen + NADH + H+ <=> Dopamine + NAD+ + H2O (R02383, EC 1.14.18.1). Catalysed by tyrosinase: OHB01_37640.
- Coniferyl alcohol <=> Guaiacyl lignin (R02596, EC 1.11.1.21). Catalysed by catalase-peroxidase: katG.
- 4-Coumaryl alcohol <=> p-Hydroxyphenyl lignin (R04007, EC 1.11.1.21). Catalysed by catalase-peroxidase: katG.
- Isopentenyl diphosphate + Geranyl diphosphate <=> 2-cis,6-trans-Farnesyl diphosphate. Geranyl diphosphate + Isopentenyl diphosphate <=> 2-cis,6-trans-Farnesyl diphosphate + Diphosphate (R08528, EC 2.5.1.68). Catalysed by short-chain Z-isoprenyl diphosphate synthase: OHB01_04925.
- 2-cis,6-trans-Farnesyl diphosphate <=> trans,polycis-Polyprenyl diphosphate. 2-cis,6-trans-Farnesyl diphosphate + n Isopentenyl diphosphate <=> n Diphosphate + trans,polycis-Polyprenyl diphosphate (R09731, EC 2.5.1.88). Catalysed by trans,polycis-polyprenyl diphosphate synthase: OHB01_22425.
- Dimethylallyl diphosphate <=> tRNA containing 6-isopentenyladenosine. Dimethylallyl diphosphate + tRNA adenine <=> Diphosphate + tRNA containing 6-isopentenyladenosine (R01122, EC 2.5.1.75). Catalysed by tRNA dimethylallyltransferase: miaA (OHB01_21870).
- Dimethylallyl diphosphate <=> 1-Hydroxy-2-methyl-2-butenyl 4-diphosphate. Dimethylallyl diphosphate + 2 Oxidized ferredoxin + H2O <=> 1-Hydroxy-2-methyl-2-butenyl 4-diphosphate + 2 Reduced ferredoxin + 2 H+ (R08210, EC 1.17.7.4). Catalysed by 4-hydroxy-3-methylbut-2-en-1-yl diphosphate reductase: OHB01_04780, ispH.
- Menaquinone <=> Menaquinol. Menaquinone + H+ + NADH <=> Menaquinol + NAD+ (R02964, EC 1.6.5.2). Catalysed by NAD(P)H dehydrogenase (quinone): wrbA (OHB01_02405); NAD(P)H dehydrogenase (quinone): OHB01_14955, OHB01_18040, OHB01_19525.
- 6-Amino-6-deoxyfutalosine <=> Futalosine. 6-Amino-6-deoxyfutalosine + H2O <=> Futalosine + Ammonia (R10695, EC 3.5.4.40). Catalysed by aminodeoxyfutalosine deaminase: OHB01_18195.
- (1R,6R)-1,4,5,5a,6,9-Hexahydrophenazine-1,6-dicarboxylate <=> (1R,10aS)-1,4,10,10a-Tetrahydrophenazine-1,6-dicarboxylate. (1R,6R)-1,4,5,5a,6,9-Hexahydrophenazine-1,6-dicarboxylate + Oxygen <=> (1R,10aS)-1,4,10,10a-Tetrahydrophenazine-1,6-dicarboxylate + Hydrogen peroxide (R11489, EC 1.10.3.16). Catalysed by dihydrophenazinedicarboxylate synthase: phzG.
- (1R,10aS)-1,4,10,10a-Tetrahydrophenazine-1,6-dicarboxylate <=> (5aS)-5,5a-Dihydrophenazine-1,6-dicarboxylate. (1R,10aS)-1,4,10,10a-Tetrahydrophenazine-1,6-dicarboxylate + Oxygen <=> (5aS)-5,5a-Dihydrophenazine-1,6-dicarboxylate + Hydrogen peroxide (R11490, EC 1.10.3.16). Catalysed by dihydrophenazinedicarboxylate synthase: phzG.
- Phenazine-1-carboxylate <=> 1-Hydroxyphenazine. Phenazine-1-carboxylate + NADH + Oxygen + H+ <=> 1-Hydroxyphenazine + NAD+ + CO2 + H2O (R11578, EC 1.14.13.218). Catalysed by 5-methylphenazine-1-carboxylate 1-monooxygenase: OHB01_22695, OHB01_30820.
- 2,3-Dihydroxybenzoate <=> Enterochelin. 6 ATP + 3 2,3-Dihydroxybenzoate + 3 L-Serine <=> Enterochelin + 6 AMP + 6 Diphosphate (R07644, EC 6.3.2.14). Catalysed by enterobactin synthetase component D / holo-[acyl-carrier protein] synthase: OHB01_30775.
- Phylloquinol <=> Phylloquinone. Phylloquinone + NADH + H+ <=> Phylloquinol + NAD+ (R03816, EC 1.6.5.2). Catalysed by NAD(P)H dehydrogenase (quinone): wrbA; NAD(P)H dehydrogenase (quinone): OHB01_14955, OHB01_18040, OHB01_19525.
- Diacetyl <=> (S)-Acetoin. Diacetyl + NADH + H+ <=> (S)-Acetoin + NAD+ (R09078, EC 1.1.1.304). Catalysed by meso-butanediol dehydrogenase / (S,S)-butanediol dehydrogenase / diacetyl reductase: OHB01_35795.
- L-Valine <=> 3-Methyl-2-oxobutanoic acid. L-Valine + H2O + NAD+ <=> 3-Methyl-2-oxobutanoic acid + Ammonia + NADH + H+ (R01434, EC 1.4.1.23). Catalysed by valine dehydrogenase (NAD+): OHB01_06905.
- 2-Oxoglutarate <=> Succinyl-CoA. 2 Reduced ferredoxin + Succinyl-CoA + CO2 + 2 H+ <=> 2 Oxidized ferredoxin + 2-Oxoglutarate + CoA (R01197, EC 1.2.7.11, 1.2.7.3). Catalysed by 2-oxoglutarate/2-oxoacid ferredoxin oxidoreductase subunit alpha: OHB01_14105, OHB01_31765; 2-oxoglutarate/2-oxoacid ferredoxin oxidoreductase subunit beta: OHB01_14100, OHB01_31760.
- 2-Oxoglutarate <=> Succinyl-CoA. 2-Oxoglutarate + CoA + NAD+ <=> Succinyl-CoA + CO2 + NADH + H+ (R08549, EC 1.2.1.105). Catalysed by dihydrolipoyl dehydrogenase: lpdA; 2-oxoglutarate dehydrogenase E2 component (dihydrolipoamide succinyltransferase): OHB01_18900, OHB01_33185; multifunctional 2-oxoglutarate metabolism enzyme: OHB01_03610.
- L-Glutamate <=> 2-Oxoglutarate. 2 L-Glutamate + NADP+ <=> L-Glutamine + 2-Oxoglutarate + NADPH + H+ (R00114, EC 1.4.1.13). Catalysed by glutamate synthase (NADPH) large chain: gltB (OHB01_24660); glutamate synthase (NADPH) small chain: OHB01_24665.
- L-Glutamate <=> L-Glutamyl 5-phosphate. ATP + L-Glutamate <=> ADP + L-Glutamyl 5-phosphate (R00239, EC 2.7.2.11). Catalysed by glutamate 5-kinase: proB (OHB01_39805).
- L-Glutamate <=> N-Acetyl-L-glutamate. Acetyl-CoA + L-Glutamate <=> CoA + N-Acetyl-L-glutamate (R00259, EC 2.3.1.1). Catalysed by amino-acid N-acetyltransferase: OHB01_08185; glutamate N-acetyltransferase / amino-acid N-acetyltransferase: argJ (OHB01_34950).
- N-Acetyl-L-glutamate <=> N-Acetyl-L-glutamate 5-phosphate. ATP + N-Acetyl-L-glutamate <=> ADP + N-Acetyl-L-glutamate 5-phosphate (R02649, EC 2.7.2.8). Catalysed by acetylglutamate kinase: argB (OHB01_34945).
- Links L-2,4-Diaminobutanoate and 1,3-Diaminopropane. L-2,4-Diaminobutanoate <=> 1,3-Diaminopropane + CO2 (R07650, EC 4.1.1.86). Catalysed by L-2,4-diaminobutyrate decarboxylase: OHB01_20060.
- Uroporphyrinogen I <=> Coproporphyrinogen I. Uroporphyrinogen I <=> Coproporphyrinogen I + 4 CO2 (R04972, EC 4.1.1.37). Catalysed by uroporphyrinogen decarboxylase: hemE.
- Coproporphyrinogen III <=> Coproporphyrin III. Coproporphyrinogen III + 3 Oxygen <=> Coproporphyrin III + 3 Hydrogen peroxide (R04178, EC 1.3.3.15). Catalysed by protoporphyrinogen/coproporphyrinogen III oxidase: hemG.
- Protoporphyrin <=> Magnesium protoporphyrin. ATP + Protoporphyrin + Magnesium cation + H2O <=> ADP + Orthophosphate + Magnesium protoporphyrin + 2 H+ (R03877, EC 6.6.1.1). Catalysed by magnesium chelatase subunit D: OHB01_28675; magnesium chelatase subunit I: OHB01_05050.
- Heme <=> Heme O. Heme + H2O + trans,trans-Farnesyl diphosphate <=> Heme O + Diphosphate (R07411, EC 2.5.1.141). Catalysed by heme o synthase: OHB01_34650.
- Heme O <=> Heme A. Heme O + H2O + 2 Acceptor <=> Heme A + 2 Reduced acceptor (R07412, EC 1.17.99.9). Catalysed by heme a synthase: OHB01_34600.
- 3-Phospho-D-glycerate <=> 3-Phospho-D-glyceroyl phosphate. ATP + 3-Phospho-D-glycerate <=> ADP + 3-Phospho-D-glyceroyl phosphate (R01512, EC 2.7.2.3). Catalysed by phosphoglycerate kinase: OHB01_34735.
- 3-Phospho-D-glycerate <=> 3-Phosphonooxypyruvate. 3-Phospho-D-glycerate + NAD+ <=> 3-Phosphonooxypyruvate + NADH + H+ (R01513, EC 1.1.1.95). Catalysed by D-3-phosphoglycerate dehydrogenase / 2-oxoglutarate reductase: serA (OHB01_02885).
- L-Serine <=> Pyruvate. L-Serine <=> Pyruvate + Ammonia (R00220, EC 4.3.1.17, 4.3.1.19). Catalysed by L-serine dehydratase: OHB01_20290; threonine dehydratase: ilvA (OHB01_05035), OHB01_18355.
- L-Serine <=> O-Phospho-L-serine. O-Phospho-L-serine + H2O <=> L-Serine + Orthophosphate (R00582, EC 3.1.3.3). Catalysed by phosphoserine phosphatase: serB (OHB01_13095).
- O-Phospho-L-serine <=> 3-Phosphonooxypyruvate. O-Phospho-L-serine + 2-Oxoglutarate <=> 3-Phosphonooxypyruvate + L-Glutamate (R04173, EC 2.6.1.52). Catalysed by phosphoserine aminotransferase: serC (OHB01_15735).
- L-Serine <=> L-Cysteine. L-Serine + Hydrogen sulfide <=> L-Cysteine + H2O (R00891, EC 4.2.1.22). Catalysed by cystathionine beta-synthase: OHB01_05075.
- L-Serine <=> L-Cystathionine. L-Serine + L-Homocysteine <=> L-Cystathionine + H2O (R01290, EC 4.2.1.22). Catalysed by cystathionine beta-synthase: OHB01_05075.
- L-Cystathionine <=> L-Homocysteine. L-Cystathionine + H2O <=> L-Homocysteine + Ammonia + Pyruvate (R01286, EC 4.4.1.13). Catalysed by cysteine-S-conjugate beta-lyase: OHB01_39380.
- L-Homocysteine <=> L-Methionine. 5-Methyltetrahydrofolate + L-Homocysteine <=> Tetrahydrofolate + L-Methionine (R00946, EC 2.1.1.13). Catalysed by 5-methyltetrahydrofolate--homocysteine methyltransferase: metH (OHB01_33950).
- 2-(2'-Methylthio)ethylmalic acid <=> 3-(2'-Methylthio)ethylmalic acid (R08620, EC 4.2.1.170). Catalysed by 3-isopropylmalate/(R)-2-methylmalate dehydratase large subunit: leuC.
- 2-Oxo-5-methylthiopentanoic acid <=> Homomethionine. 2-Oxo-5-methylthiopentanoic acid + L-Amino acid <=> Homomethionine + 2-Oxo acid (R08622, EC 2.6.1.-). Catalysed by branched-chain amino acid aminotransferase: OHB01_02870, OHB01_35940.
- L-Homocysteine <=> L-Methionine. 5-Methyltetrahydropteroyltri-L-glutamate + L-Homocysteine <=> Tetrahydropteroyltri-L-glutamate + L-Methionine (R04405, EC 2.1.1.14). Catalysed by 5-methyltetrahydropteroyltriglutamate--homocysteine methyltransferase: metE (OHB01_19255).
- L-Homocysteine <=> L-Methionine. S-Methyl-L-methionine + L-Homocysteine <=> 2 L-Methionine (R11063, EC 2.1.1.10). Catalysed by homocysteine S-methyltransferase: mmuM (OHB01_23650).
- D-Glycerate <=> 2-Phospho-D-glycerate. D-Glycerate + ATP <=> 2-Phospho-D-glycerate + ADP (R08572, EC 2.7.1.165). Catalysed by glycerate 2-kinase: OHB01_23765.
- 2-Phospho-D-glycerate <=> Phosphoenolpyruvate. 2-Phospho-D-glycerate <=> Phosphoenolpyruvate + H2O (R00658, EC 4.2.1.11). Catalysed by enolase 1/2/3: eno (OHB01_05185).
- 2-Phospho-D-glycerate <=> 3-Phospho-D-glycerate (R01518, EC 5.4.2.11). Catalysed by 2,3-bisphosphoglycerate-dependent phosphoglycerate mutase: OHB01_15465.
- Ammonia <=> Carbamoyl phosphate. ATP + Ammonia + HCO3- <=> ADP + Carbamoyl phosphate + H2O (R00150, EC 2.7.2.2). Catalysed by carbamate kinase: OHB01_37305.
- Ammonia <=> L-Glutamine. L-Glutamine + H2O <=> L-Glutamate + Ammonia (R00256, EC 3.5.1.2, 6.3.5.5). Catalysed by carbamoyl-phosphate synthase large subunit: carB; carbamoyl-phosphate synthase small subunit: carA; phosphoribosylformylglycinamidine synthase subunit PurQ / glutaminase: purQ (OHB01_06820).
- Acarbose <=> Acarbose 7IV-phosphate. ATP + Acarbose <=> ADP + Acarbose 7IV-phosphate (R11184, EC 2.7.1.187). Catalysed by acarbose 7IV-phosphotransferase: OHB01_32985.
- L-Proline <=> (S)-1-Pyrroline-5-carboxylate. L-Proline + NAD+ <=> (S)-1-Pyrroline-5-carboxylate + NADH + H+ (R01248, EC 1.5.1.2). Catalysed by pyrroline-5-carboxylate reductase: proC (OHB01_13275).
- L-Proline <=> (S)-1-Pyrroline-5-carboxylate. L-Proline + NADP+ <=> (S)-1-Pyrroline-5-carboxylate + NADPH + H+ (R01251, EC 1.5.1.2). Catalysed by pyrroline-5-carboxylate reductase: proC.
- L-Proline <=> (S)-1-Pyrroline-5-carboxylate. L-Proline + Quinone <=> (S)-1-Pyrroline-5-carboxylate + Hydroquinone (R01253, EC 1.5.5.2). Catalysed by proline dehydrogenase: OHB01_25430.
- ATP + Glycerol <=> ADP + sn-Glycerol 3-phosphate (R00847, EC 2.7.1.30). Catalysed by glycerol kinase: glpK (OHB01_27180), glpK (OHB01_27195).
- Links sn-Glycerol 3-phosphate and Glycerol. sn-Glycerol 3-phosphate + H2O <=> Glycerol + Orthophosphate (R00841, EC 3.1.3.21). Catalysed by glycerol-1-phosphatase: OHB01_34870.
- Links D-Glyceraldehyde and D-Glycerate. D-Glyceraldehyde + NAD+ + H2O <=> D-Glycerate + NADH + H+ (R01752, EC 1.2.1.3). Catalysed by aldehyde dehydrogenase (NAD+): OHB01_00165, OHB01_02470, OHB01_11785, OHB01_14575, OHB01_31605.
- CDP-diacylglycerol <=> Phosphatidylserine. CDP-diacylglycerol + L-Serine <=> CMP + Phosphatidylserine (R01800, EC 2.7.8.8). Catalysed by CDP-diacylglycerol---serine O-phosphatidyltransferase: pssA (OHB01_34805).
- Phosphatidylserine <=> Phosphatidylethanolamine. Phosphatidylserine <=> Phosphatidylethanolamine + CO2 (R02055, EC 4.1.1.65). Catalysed by phosphatidylserine decarboxylase: OHB01_34810.
- Phosphatidate <=> CDP-diacylglycerol. CTP + Phosphatidate <=> Diphosphate + CDP-diacylglycerol (R01799, EC 2.7.7.41). Catalysed by phosphatidate cytidylyltransferase: OHB01_20625.
